Folate biosynthesis - Mycobacterium avium subsp. paratuberculosis MAP4
KEGG pathway mao00790
Organism: Mycobacterium avium subsp. paratuberculosis MAP4 (Prokaryotes > Bacteria > Actinomycetota > Mycobacterium)
Derived from the reference map by orthology, which does not show that the pathway is active here.
Only part of this genome's gene assignments is listed here.
Class: Metabolism > Metabolism of cofactors and vitamins

[Tetrahydrofolate biosynthesis, GTP => THF (module M00126, partly present)]
1. GTP => Formamidopyrimidine nucleoside triphosphate. GTP + H2O <=> Formamidopyrimidine nucleoside triphosphate (R00428, EC 3.5.4.16). Catalysed by GTP cyclohydrolase IA: MAP4_3418.
2. Formamidopyrimidine nucleoside triphosphate => 2,5-Diaminopyrimidine nucleoside triphosphate. Formamidopyrimidine nucleoside triphosphate + H2O <=> 2,5-Diaminopyrimidine nucleoside triphosphate + Formate (R05046, EC 3.5.4.16). Catalysed by GTP cyclohydrolase IA: MAP4_3418.
3. 2,5-Diaminopyrimidine nucleoside triphosphate <=> 2,5-Diamino-6-(5'-triphosphoryl-3',4'-trihydroxy-2'-oxopentyl)-amino-4-oxopyrimidine (R05048, EC 3.5.4.16). Catalysed by GTP cyclohydrolase IA: MAP4_3418.
4. 2,5-Diamino-6-(5'-triphosphoryl-3',4'-trihydroxy-2'-oxopentyl)-amino-4-oxopyrimidine => 7,8-Dihydroneopterin 3'-triphosphate. 7,8-Dihydroneopterin 3'-triphosphate + H2O <=> 2,5-Diamino-6-(5'-triphosphoryl-3',4'-trihydroxy-2'-oxopentyl)-amino-4-oxopyrimidine (R04639, EC 3.5.4.16). Catalysed by GTP cyclohydrolase IA: MAP4_3418.
5. 7,8-Dihydroneopterin 3'-triphosphate => Dihydroneopterin phosphate. Reaction R04638.
6. Dihydroneopterin phosphate => 7,8-Dihydroneopterin. Reaction R04621.
7. 7,8-Dihydroneopterin => 6-(Hydroxymethyl)-7,8-dihydropterin. 7,8-Dihydroneopterin <=> Glycolaldehyde + 6-(Hydroxymethyl)-7,8-dihydropterin (R03504, EC 4.1.2.25). Catalysed by 7,8-dihydroneopterin aldolase/epimerase/oxygenase: MAP4_3416.
8. 6-(Hydroxymethyl)-7,8-dihydropterin => 6-Hydroxymethyl-7,8-dihydropterin diphosphate. ATP + 6-(Hydroxymethyl)-7,8-dihydropterin <=> AMP + 6-Hydroxymethyl-7,8-dihydropterin diphosphate (R03503, EC 2.7.6.3). Catalysed by 2-amino-4-hydroxy-6-hydroxymethyldihydropteridine diphosphokinase: MAP4_3415.
9. From the product of step 7: 6-(Hydroxymethyl)-7,8-dihydropterin => Dihydropteroate. 6-(Hydroxymethyl)-7,8-dihydropterin + 4-Aminobenzoate <=> Dihydropteroate + H2O (R03066, EC 2.5.1.15). Catalysed by dihydropteroate synthase: MAP4_1249, MAP4_3417.
10. From the product of step 8: 6-Hydroxymethyl-7,8-dihydropterin diphosphate => Dihydropteroate. 6-Hydroxymethyl-7,8-dihydropterin diphosphate + 4-Aminobenzoate <=> Diphosphate + Dihydropteroate (R03067, EC 2.5.1.15). Catalysed by dihydropteroate synthase: MAP4_1249, MAP4_3417.
11. Dihydropteroate => Dihydrofolate. ATP + Dihydropteroate + L-Glutamate <=> ADP + Orthophosphate + Dihydrofolate (R02237, EC 6.3.2.12, 6.3.2.17). Catalysed by dihydrofolate synthase / folylpolyglutamate synthase: MAP4_1554.
12. Dihydrofolate <=> Tetrahydrofolate. Tetrahydrofolate + NAD+ <=> Dihydrofolate + NADH + H+ (R00936, EC 1.5.1.3). Catalysed by dihydrofolate reductase: MAP4_0940. Alternatively: Tetrahydrofolate + NADP+ <=> Dihydrofolate + NADPH + H+ (R00939, EC 1.5.1.3). Catalysed by dihydrofolate reductase: MAP4_0940.

[Further reactions]
  GTP => 2,5-Diamino-6-(5-phospho-D-ribosylamino)pyrimidin-4(3H)-one. GTP + 4 H2O <=> Formate + 2,5-Diamino-6-(5-phospho-D-ribosylamino)pyrimidin-4(3H)-one + 2 Orthophosphate (R00425, EC 3.5.4.25). Catalysed by 3,4-dihydroxy 2-butanone 4-phosphate synthase / GTP cyclohydrolase II: MAP4_2713.
  (8S)-3',8-Cyclo-7,8-dihydroguanosine 5'-triphosphate => Precursor Z. (8S)-3',8-Cyclo-7,8-dihydroguanosine 5'-triphosphate + H2O <=> Precursor Z + Diphosphate (R11372, EC 4.6.1.17). Catalysed by cyclic pyranopterin monophosphate synthase: MAP4_3057.
  Precursor Z => Molybdopterin. Precursor Z + 2 Thiocarboxy-[sulfur-carrier protein] <=> Molybdopterin + 2 Sulfur-carrier protein (R09395, EC 2.8.1.12). Catalysed by molybdopterin synthase catalytic subunit: MAP4_3055.
  Adenylated molybdopterin => Molybdoenzyme molybdenum cofactor. Adenylated molybdopterin + Molybdate <=> Molybdoenzyme molybdenum cofactor + AMP + H2O (R09735, EC 2.10.1.1). Catalysed by molybdopterin molybdotransferase: MAP4_2935, MAP4_4048.
  7,8-Dihydroneopterin => 7,8-Dihydroxanthopterin. 7,8-Dihydroneopterin + Oxygen <=> 7,8-Dihydroxanthopterin + Formate + Glycolaldehyde (R11037, EC 1.13.11.81). Catalysed by 7,8-dihydroneopterin aldolase/epimerase/oxygenase: MAP4_3416.
  7,8-Dihydroneopterin <=> 7,8-Dihydromonapterin (R11073, EC 5.1.99.8). Catalysed by 7,8-dihydroneopterin aldolase/epimerase/oxygenase: MAP4_3416.
  Dihydrofolate <=> Folate. Dihydrofolate + NAD+ <=> Folate + NADH + H+ (R02235, EC 1.5.1.3). Catalysed by dihydrofolate reductase: MAP4_0940.
  Folate => Tetrahydrofolate. Tetrahydrofolate + 2 NAD+ <=> Folate + 2 NADH + 2 H+ (R00937, EC 1.5.1.3). Catalysed by dihydrofolate reductase: MAP4_0940.
  Tetrahydrofolate <=> THF-L-glutamate. ATP + Tetrahydrofolate + L-Glutamate <=> ADP + Orthophosphate + THF-L-glutamate (R00942, EC 6.3.2.17). Catalysed by dihydrofolate synthase / folylpolyglutamate synthase: MAP4_1554.
  Folate => Tetrahydrofolate. Tetrahydrofolate + 2 NADP+ <=> Folate + 2 NADPH + 2 H+ (R00940, EC 1.5.1.3). Catalysed by dihydrofolate reductase: MAP4_0940.
  Dihydrofolate <=> Folate. Dihydrofolate + NADP+ <=> Folate + NADPH + H+ (R02236, EC 1.5.1.3). Catalysed by dihydrofolate reductase: MAP4_0940.
  4a-Hydroxytetrahydrobiopterin => Dihydrobiopterin. 4a-Hydroxytetrahydrobiopterin <=> Dihydrobiopterin + H2O (R04734, EC 4.2.1.96). Catalysed by 4a-hydroxytetrahydrobiopterin dehydratase: MAP4_1195.
  7,8-Dihydrobiopterin => Tetrahydrobiopterin. Tetrahydrobiopterin + NADP+ <=> 7,8-Dihydrobiopterin + NADPH + H+ (R11765, EC 1.5.1.3). Catalysed by dihydrofolate reductase: MAP4_0940.
  Molybdoenzyme molybdenum cofactor => Guanylyl molybdenum cofactor. Molybdoenzyme molybdenum cofactor + GTP <=> Guanylyl molybdenum cofactor + Diphosphate (R11581, EC 2.7.7.77). Catalysed by molybdenum cofactor guanylyltransferase: MAP4_1549.
  Chorismate => 4-Amino-4-deoxychorismate. Chorismate + L-Glutamine <=> 4-Amino-4-deoxychorismate + L-Glutamate (R01716, EC 2.6.1.85). Catalysed by para-aminobenzoate synthetase component II: MAP4_3860; para-aminobenzoate synthetase component I: MAP4_2915.
  4-Amino-4-deoxychorismate => 4-Aminobenzoate. 4-Amino-4-deoxychorismate <=> 4-Aminobenzoate + Pyruvate (R05553, EC 4.1.3.38). Catalysed by 4-amino-4-deoxychorismate lyase: MAP4_3224.
  THF-polyglutamate <=> THF-polyglutamate. ATP + THF-polyglutamate(n) + L-Glutamate <=> ADP + Orthophosphate + THF-polyglutamate(n+1) (R04241, EC 6.3.2.17). Catalysed by dihydrofolate synthase / folylpolyglutamate synthase: MAP4_1554.
